459472.19 (emmamglass/ProbioticsAndWomensHealth): Phenylalanine metabolism
Organism: Planococcus glaciei
17 reactions and 49 genes.
The model file names no subsystems; reactions are grouped by the subsystem or pathway that their identifiers have in BiGG, VMH, KEGG or MetaCyc, so a group may be only a fragment of its pathway.
The model names genes by KEGG entries, such as ngl:RG1141_CH37520. These are probably homologs, not this organism's own genes.

1. N-Benzoylglycine amidohydrolase, EC 3.5.1.32
   Hippurate + H2O <=> Benzoate + Glycine  (cytosol)
   Genes: ngl:RG1141_CH37520 or aak:AA2016_6286 or ngg:RG540_PA11880 or hml:HmaOT1_15120 or nen:NCHU2750_35540 or smer:DU99_02950 or ccup:BKK81_02780 or alf:CFBP5473_01415 or pke:DLD99_12650 or cup:BKK80_16045

2. 2-oxopent-4-enoate hydratase, EC 4.2.1.80
   Oxopent-4-enoate + H2O <=> 4-Hydroxy-2-oxovalerate  (cytosol)
   Genes: ebw:BWG_0239 or pmar:B0X71_13685

3. Caffeoyl-CoA O-methyltransferase, EC 2.1.1.104
   Caffeoyl-CoA + S-Adenosyl-L-methionine <=> Feruloyl-CoA + S-Adenosyl-homocysteine + H+  (cytosol)
   Genes: bce:BC4378 or rca:Rcas_1933

4. 3-Hydroxyadipyl-Coa Dehydrogenase, EC 1.1.1.157, 1.1.1.35
   (3S)-3-Hydroxyadipyl-CoA + NAD <=> 3-Oxoadipyl-CoA + NADH + H+  (cytosol)
   Genes: pmar:B0X71_01750 or pgq:FK545_01770 or play:DNR44_007550 or play:DNR44_016460

5. Succinyl-CoA:acetyl-CoA C-acyltransferase, EC 2.3.1.-, 2.3.1.16, 2.3.1.174
   Acetyl-CoA + Succinyl-CoA <=> 3-Oxoadipyl-CoA + CoA  (cytosol)
   Genes: pdg:BCM40_13875 or pana:BBH88_15420

6. 2-phenylacetamide amidohydrolase, EC 3.5.1.4
   2-Phenylacetamide + H2O + H+ <=> NH3 + PACT  (cytosol)
   Genes: ppla:BBI15_00440 or pjd:Pjdr2_0528 or pgq:FK545_11985 or fbt:D770_25305 or vei:Veis_0353 or paea:R70723_07540 or pgq:FK545_04840 or lagg:B0E33_10030 or pgq:FK545_02520

7. Phenylacetate-Coa Ligase, EC 6.2.1.30
   PACT + ATP + CoA => Phenylacetyl-CoA + PPi + AMP + 2 H+  (cytosol)
   Genes: dov:DSCO28_35770 or dalk:DSCA_28400 or pgq:FK545_02810 or pgq:FK545_01825 or dba:Dbac_1405 or dwd:DSCW_47150

8. phenylacetyl-CoA:quinone oxidoreductase, EC 1.17.5.1
   2 Chinone + H2O + Phenylacetyl-CoA <=> Phenylglyoxylyl-CoA + 2 Quinol  (cytosol)
   Genes: azi:AzCIB_2846

9. phenylglyoxylyl-CoA hydrolase, EC 3.1.2.25
   H2O + Phenylglyoxylyl-CoA => CoA + H+ + Benzoylformate  (cytosol)
   Genes: azi:AzCIB_2846

10. Phenylglyoxylate:Nad+ Oxidoreductase (Coa Benzoylating), EC 1.2.1.58
   NAD + CoA + Benzoylformate <=> NADH + CO2 + Benzoyl-CoA  (cytosol)
   Genes: magn:WV31_20650

11. R09840, EC 3.1.2.-
   H2O + Phenylacetyl-CoA => 2-phenylacetate + CoA + H+  (cytosol)
   Genes: kpul:GXN76_12530 or keb:GXN75_14090

12. 3-oxo-5,6-dehydrosuberyl-CoA thiolase, EC 2.3.1.16
   (5Z)-7-carboxy-3-oxohept-5-enoyl-CoA + CoA <=> 5-Carboxy-2-pentenoyl-CoA + Acetyl-CoA  (cytosol)
   Genes: pgq:FK545_13415 or tum:CBW65_09670 or pmar:B0X71_01785

13. 2,3-Dehydroadipyl-Coa Hydratase, EC 4.2.1.17
   (3S)-3-Hydroxyadipyl-CoA <=> H2O + 5-Carboxy-2-pentenoyl-CoA  (cytosol)
   Genes: dex:HWD60_13890

14. 2-(1,2-Epoxy-1,2-Dihydrophenyl)Acetyl-Coa Isomerase, EC 5.3.3.18
   2-Oxepin-2(3H)-ylideneacetyl-CoA => 2-(1,2-Epoxy-1,2-dihydrophenyl)acetyl-CoA  (cytosol)
   Genes: pgq:FK545_13415 or tum:CBW65_09670 or pmar:B0X71_01785

15. Phenylethylalcohol:NAD+ oxidoreductase, EC 1.1.1.1, 1.1.1.90
   alpha-Tolualdehyde + NADH + H+ <=> 2-phenylethanol + NAD  (cytosol)
   Genes: pgq:FK545_05890 or play:DNR44_004900

16. Phenylalanine Transaminase, EC 2.6.1.1, 2.6.1.5, 2.6.1.57
   L-Glutamate + Phenylpyruvate <=> 2-Oxoglutarate + L-Phenylalanine  (cytosol)
   Genes: pgq:FK545_08650 or mdv:C5Q96_00430 or pku:AUO94_06905

17. D-Phenylalanine:2-oxoglutarate aminotransferase, EC 2.6.1.21
   D-Phenylalanine + 2-Oxoglutarate <=> Phenylpyruvate + D-Glutamate  (cytosol)
   Genes: prt:AUC31_03770